One subsystem of Phenylobacterium-zucineum (paromita98/RECONSTRUCTION-OF-GENOME-SCALE-METABOLIC-MODEL), a genome-scale metabolic model of Phenylobacterium zucineum: 6 reactions and 2 genes.

1. D-glucose-6-phosphate aldose-ketose-isomerase, EC 5.3.1.9
   D-glucose-6-phosphate <=> D-fructose-6-phosphate  (cytosol)
   Genes: NC_011144_1_327103_328590

2. D-mannose-6-phosphate aldose-ketose-isomerase, EC 5.3.1.8
   D-mannose-6-phosphate <=> D-fructose-6-phosphate  (cytosol)
   Genes: NC_011144_1_2537939_2536896

3. beta-D-Glucose 6-phosphate ketol-isomerase, EC 5.3.1.9
   beta-D-Glucose 6-phosphate <=> D-fructose-6-phosphate  (cytosol)
   Genes: NC_011144_1_327103_328590

4. alpha-D-Glucose 6-phosphate ketol-isomerase, EC 5.3.1.9
   D-glucose-6-phosphate <=> beta-D-Glucose 6-phosphate  (cytosol)
   Genes: NC_011144_1_327103_328590

5. D-mannose-6-phosphate aldose-ketose-isomerase, EC 5.3.1.8
   D-mannose-6-phosphate <=> 6-O-phosphonato-beta-D-fructofuranose  (cytosol)
   Genes: NC_011144_1_2537939_2536896

6. alpha-D-Glucose 6-phosphate ketol-isomerase, EC 5.3.1.9
   6-O-phosphonato-alpha-D-glucopyranose <=> 6-O-phosphonato-beta-D-fructofuranose  (cytosol)
   Genes: NC_011144_1_327103_328590

Subsystem: GDP-mannose biosynthesis